One subsystem of SRR9222464.asm1 (Gibbons-Lab/2021_microbiome_course_data), a genome-scale metabolic model of an organism or community that the file does not name: 3 reactions and 2 genes.
The model file names no subsystems; reactions are grouped by the subsystem or pathway that their identifiers have in BiGG, VMH, KEGG or MetaCyc, so a group may be only a fragment of its pathway.

1. 4 amino 5 hydroxymethyl 2 methylpyrimidine synthetase
   5-amino-1-(5-phospho-D-ribosyl)imidazole + 2 H+ → 4-Amino-5-hydroxymethyl-2-methylpyrimidine + Glycolaldehyde + Phosphate  (cytosol)
   Genes: k141_84_6
   MetaNetX MNXR95632

2. Thiamin phosphatase, EC 3.1.3.2
   H2O + Thiamin monophosphate → Phosphate + Thiamin  (cytosol)
   MetaNetX MNXR138861

3. Thiaminase, EC 3.5.99.2
   H2O + Thiamin → 4-Amino-5-hydroxymethyl-2-methylpyrimidine + 4-Methyl-5-(2-hydroxyethyl)-thiazole + H+  (cytosol)
   Genes: k141_131_177
   MetaNetX MNXR138876

Genes: k141_84_6, k141_131_177

Subsystem: Thiamine metabolism